Phenylalanine, tyrosine and tryptophan biosynthesis in an organism or community that the file does not name
Subsystem of model_An gapfilled from CarveMe reactions (pramotec/GSMN_chlamy), a genome-scale metabolic model of an organism or community that the file does not name. It holds 17 reactions.
The model file names no subsystems; reactions are grouped by the subsystem or pathway that their identifiers have in BiGG, VMH, KEGG or MetaCyc, so a group may be only a fragment of its pathway.

1. L-arogenate:2-oxoglutarate aminotransferase
   L-Glutamate + Prephenate → 2-Oxoglutarate + L-Arogenate + H+  (cytosol)

2. 3-deoxy-7-phosphoheptulonate synthase, EC 2.5.1.54
   D-Erythrose 4-phosphate + H2O + Phosphoenolpyruvate → 2-Dehydro-3-deoxy-D-arabino-heptonate 7-phosphate + Phosphate  (chloroplast)

3. 3-deydroquinate dehydratase, EC 4.2.1.10
   3-Dehydroquinate ⇌ 3-Dehydroshikimate + H2O  (chloroplast)

4. Shikimate dehydrogenase, EC 1.1.1.25, 1.1.1.282
   3-Dehydroshikimate + H+ + NADPH ⇌ NADP+ + Shikimate  (chloroplast)

5. Shikimate kinase, EC 2.7.1.71
   ATP + Shikimate → ADP + H+ + Shikimate 5-phosphate  (chloroplast)

6. 3-phosphoshikimate 1-carboxyvinyltransferase, EC 2.5.1.19
   Phosphoenolpyruvate + Shikimate 5-phosphate ⇌ 5-O-(1-Carboxyvinyl)-3-phosphoshikimate + Phosphate  (chloroplast)

7. Chorismate synthase, EC 4.2.3.5
   5-O-(1-Carboxyvinyl)-3-phosphoshikimate → chorismate + Phosphate  (chloroplast)

8. Anthrnailate synthase, EC 4.1.3.27
   chorismate + L-Glutamine → Anthranilate + L-Glutamate + H+ + Pyruvate  (chloroplast)

9. N-(5-Phospho-D-ribosyl)anthranilate:pyrophosphate phosphoribosyl-transferase, EC 2.4.2.18
   Anthranilate + 5-Phospho-alpha-D-ribose 1-diphosphate → H+ + Diphosphate + N-(5-Phospho-D-ribosyl)anthranilate  (chloroplast)

10. phosphoribosylanthranilate isomerase, EC 5.3.1.24
   N-(5-Phospho-D-ribosyl)anthranilate ⇌ 1-(2-Carboxyphenylamino)-1-deoxy-D-ribulose 5-phosphate  (chloroplast)

11. L-Phenylalanine:2-oxoglutarate aminotransferase, chloroplast, EC 2.6.1.1, 2.6.1.5, 2.6.1.57
   L-Glutamate + Phenylpyruvate ⇌ 2-Oxoglutarate + L-Phenylalanine  (chloroplast)

12. tyrosine transaminase, chloroplast, EC 2.6.1.1, 2.6.1.5, 2.6.1.57
   3-(4-Hydroxyphenyl)pyruvate + L-Glutamate ⇌ 2-Oxoglutarate + L-Tyrosine  (chloroplast)

13. Anthranilate synthase, ammonia, EC 4.1.3.27
   chorismate + Ammonium → Anthranilate + H2O + H+ + Pyruvate  (chloroplast)

14. Chorismate mutase, EC 5.4.99.5
   chorismate ⇌ Prephenate  (chloroplast)

15. D-glyceraldehyde-3-phosphate lyase, EC 4.1.2.8, 4.2.1.20
   C'-(3-Indolyl)-glycerol 3-phosphate → D-glyceraldehyde 3-phosphate + Indole  (chloroplast)

16. L-serine hydro-lyase (adding indole; L-tryptophan-forming), chloroplast, EC 4.2.1.122, 4.2.1.20
   Indole + L-Serine → H2O + L-Tryptophan  (chloroplast)

17. L-serine hydrolyase, EC 4.2.1.20
   C'-(3-Indolyl)-glycerol 3-phosphate + L-Serine → D-glyceraldehyde 3-phosphate + H2O + L-Tryptophan  (chloroplast)